mxh2_transposed_filled_constrained (YahyaFarooqi/AntiGEM), a genome-scale metabolic model of Bacillus subtilis subsp. subtilis str. 168: subsystems with one or two reactions
The model file names no subsystems; reactions are grouped by the subsystem or pathway that their identifiers have in BiGG, VMH, KEGG or MetaCyc, so a group may be only a fragment of its pathway.

- 2-Succinyl-6-hydroxy-2,4-cyclohexadiene-1-carboxylate + CO2 + Pyruvate → 2-Oxoglutarate + H+ + Isochorismate in the cytosol. 2 succinyl 6 hydroxy 2 4 cyclohexadiene 1 carboxylate synthase (EC 4.1.1.71, 4.2.99.20, 2.5.1.64, 2.2.1.9, 4.1.3.-), encoded by menD.
Subsystem: Ubiquinone and other terpenoid-quinone biosynthesis

- Acetate + ATP → Acetyl phosphate + ADP in the cytosol. Acetate kinase (EC 2.7.2.15, 2.7.2.1), encoded by ackA. Closed in the default model.
Subsystem: Pyruvate metabolism

- (S)-2-Acetolactate + H+ → R Acetoin + CO2 in the cytosol. Acetolactate decarboxylase (EC 4.1.1.5), encoded by alsD.
Subsystem: Carbohydrate Metabolism

- Adenosine 5'-phosphosulfate + Reduced thioredoxin → AMP + 2 H+ + Sulfite + Oxidized thioredoxin in the cytosol. Adenosine 5'-phosphosulfate reductase; (EC 1.8.4.10), encoded by cysH. Closed in the default model.
Subsystem: Sulfur metabolism

- R Acetoin + CoA + NAD+ → Acetaldehyde + Acetyl-CoA + H+ + NADH in the cytosol. Acetoin dehydrogenase, encoded by (acuA and acuB and acuC) or (acoA and acoB and acoC and acoL).
Subsystem: Alternate Carbon, Butanediol Metabolism

- S-Adenosyl-L-homocysteine + Menaquinol 7 + NADP+ → 2 Demethylmenaquinone 7 + S-Adenosyl-L-methionine + NADPH in the cytosol. S adenosylmethione2 demthylmenaquinone methyltransferase  menaquinone 7, encoded by menG.
- 2 Demethylmenaquinone 7 + CO2 + NADH + Diphosphate → 1,4-Dihydroxy-2-naphthoate + All-trans-Heptaprenyl diphosphate + NAD+ in the cytosol. 1 4 dihydroxy 2 naphthoate octaprenyltransferase, encoded by menA.
Subsystem: Coenzymes and prosthetic groups

- 5-amino-1-(5-phospho-D-ribosyl)imidazole-4-carboxylate + ADP + 2 H+ + Phosphate → 5-amino-1-(5-phospho-D-ribosyl)imidazole + ATP + CO2 + H2O in the cytosol. Phosphoribosylaminoimidazole carboxylase  ATP dependent, encoded by purE and purK.
Subsystem: Purine metabolism (De novo)

- ATP + H2O → ADP + H+ + Phosphate in the cytosol. ATP maintenance requirement (EC 3.6.1.5, 3.6.3.34, 3.6.3.20, 3.6.3.53, 3.6.3.8, 3.6.3.32, 3.6.4.12, 3.6.3.48, 3.6.3.40, 3.6.3.9, 3.6.3.23, 3.6.3.22, 3.6.3.54, 3.6.3.1, 3.6.1.8, 3.6.3.29, 3.6.3.17, 3.6.3.50, 3.6.3.39, 3.6.3.19, 3.6.3.4, 3.6.3.35, 3.6.3.16, 3.6.4.4, 3.6.3.37, 3.6.4.8, 3.6.3.31, 3.6.3.6, 3.6.4.5, 3.6.3.52, 3.6.3.2, 3.6.3.14, 3.6.3.51, 3.6.3.25, 3.6.3.38, 3.6.3.33, 3.6.3.43, 3.6.4.10, 3.6.4.13, 3.6.3.3, 3.6.3.10, 3.6.3.24, 3.6.3.44, 3.6.3.15, 3.6.3.5, 3.6.1.3, 3.6.1.15, 3.6.4.2, 3.6.4.3, 3.6.3.42, 3.6.3.11, 3.6.3.28, 3.6.3.30, 3.6.4.1, 3.6.4.11, 3.6.3.47, 3.6.4.6, 3.6.3.36, 3.6.3.21, 3.6.3.12, 3.6.3.18, 3.6.3.26, 3.6.3.27, 3.6.3.7, 3.6.4.9, 3.6.4.7, 3.6.3.46, 3.6.3.41, 3.6.3.49), no gene assigned.
- 104.997 ADP + 105 H+ + 104.986 Phosphate → 0.000367 10-Formyltetrahydrofolate + 0.266902 L-Alanine + 0.00467 AMP + 0.193021 L-Arginine + 0.147987 L-Asparagine + 0.148014 L-Aspartate + 105.053 ATP + 0.003205 Calcium + 5e-06 Cardiolipin B subtilis + 0.000251 CDP + 0.001042 CMP + 0.038902 CTP + 0.05699 L-Cysteine + 0.00011 Diglucosyl 1 2 diacylglycerol + 0.022982 DATP + 0.01738 DCTP + 0.017398 DGTP + 0.022899 DTTP + 0.00345 Iron (Fe3+) + 0.00018 GDP + 0.260335 L-Glutamine + 0.260378 L-Glutamate + 0.408288 Glycine + 0.000503 GMP + 0.003624 Glycerol teichoic acid n45 unlinked unsubstituted + 0.002347 Glycerol teichoic acid n45 unlinked D ala substituted + 0.001819 Glycerol teichoic acid n45 unlinked glucose substituted + 0.062667 GTP + 105 H2O + 0.081739 L-Histidine + 0.269905 L-Isoleucine + 0.706312 Potassium + 0.346445 L-Leucine + 7e-06 Lipoteichoic acid n24 linked glucose substituted + 6e-06 Lipoteichoic acid n24 linked N acetyl D glucosamine + 1.8e-05 Lipoteichoic acid n24 linked D alanine substituted + 1.5e-05 Lipoteichoic acid n24 linked unsubstituted + 0.323093 L-Lysine + 2.2e-05 Lysylphophatidylglycerol + 8.6e-05 Monoglucosyl 1 2 diacylglycerol + 0.113326 L-Methionine + 0.101714 Magnesium + 0.000266 Menaquinol 7 + 0.016164 NAD+ + 0.000934 NADP+ + 0.000216 NADPH + 0.101817 Peptidoglycan subunit of Bacillus subtilis + 0.000176 Phosphatidylglycerol B subtils + 0.175939 L-Phenylalanine + 0.000918 Diphosphate + 0.160642 L-Proline + 0.00056 Phosphatidylethanolamine B subtilis + 0.216213 L-Serine + 6.6e-05 Triglucosyl 1 2 diacylglycerol + 0.003112 Minor teichoic acid acetylgalactosamine glucose phosphate n30 + 0.186317 L-Threonine + 0.054336 L-Tryptophan + 0.110824 L-Tyrosine + 0.041501 UTP + 0.306734 L-Valine in the cytosol. B subtilis biomass  demand, no gene assigned.
Subsystem: Biomass and maintenance functions

- ADP [cytosol] + 4 H+ [extracellular space] + Phosphate [cytosol] → ATP [cytosol] + H2O [cytosol] + 3 H+ [cytosol]. ATP synthase (four protons for one ATP) (EC 3.6.3.14), encoded by atpI and atpB and atpE and atpF and atpH and atpA and atpG and atpD and atpC.
- NADP+ + Reduced thioredoxin → H+ + NADPH + Oxidized thioredoxin in the cytosol. Thioredoxin reductase (NADPH) (EC 1.8.1.9, 1.6.4.5), encoded by trxB or trxBB or ffoR.
Subsystem: Oxidative Phosphorylation

- ATP + Ammonium + UTP → ADP + CTP + 2 H+ + Phosphate in the cytosol. CTP synthase  NH3 (EC 6.3.4.2), encoded by pyrG.
- 5-Methylcytosine + H2O + H+ → Ammonium + Thymine in the cytosol. 5-Methylcytosine aminohydrolase (EC 3.5.4.1), encoded by tadA.
Subsystem: Nucleotide Metabolism

- 2 Hydrogen peroxide → 2 H2O + O2 in the cytosol. Catalase (EC 1.11.1.21, 1.11.1.6), encoded by katA or katE or katX.
Subsystem: ROS Detoxification

- Geranylgeranyl diphosphate + Diphosphate → Farnesyl diphosphate + Isopentenyl diphosphate in the cytosol. Farnesyltranstransferase (EC 2.5.1.29), no gene assigned.
Subsystem: Cholesterol metabolism

- ATP + Deoxyguanosine → ADP + DGMP + H+ in the cytosol. Deoxyguanosine kinase (EC 2.7.1.74, 2.7.1.145, 2.7.1.113), encoded by dgk. Closed in the default model.
- ATP + Deoxyadenosine → ADP + DAMP + H+ in the cytosol. Deoxyadenosine kinase (EC 2.7.1.74, 2.7.1.145, 2.7.1.76), encoded by dck. Closed in the default model.
Subsystem: Purine metabolism

- All trans Hexaprenyl diphosphate + Diphosphate → Isopentenyl diphosphate + All trans Pentaprenyl diphosphate in the cytosol. Trans pentaprenyltranstransferase (EC 2.5.1.-), no gene assigned.
- All trans Pentaprenyl diphosphate + Diphosphate → Geranylgeranyl diphosphate + Isopentenyl diphosphate in the cytosol. Geranylgeranyltranstransferase (EC 2.5.1.81), no gene assigned.
Subsystem: Terpenoid backbone biosynthesis

- Dihydroneopterin ⇌ 2 Amino 4 hydroxy 6 hydroxymethyl 7 8 dihydropteridine + Glycolaldehyde in the cytosol. Dihydroneopterin aldolase, encoded by folB.
Subsystem: Folate biosynthesis

- CO2 + H2O → H+ + Bicarbonate in the cytosol. HCO3 equilibration reaction (EC 4.2.1.1), no gene assigned.
Subsystem: Butanoate metabolism

- CDPglycerol + Diphosphate → CTP + Glycerol 3-phosphate + H+ in the cytosol. Glycerol-3-phosphate cytidylyltransferase (EC 2.7.7.39), encoded by tagD.
- All-trans-Heptaprenyl diphosphate + Diphosphate → All trans Hexaprenyl diphosphate + Isopentenyl diphosphate in the cytosol. Trans-hexaprenyltranstransferase (EC 2.5.1.-), encoded by hepS and hepT.
Subsystem: Teichoic acid biosynthesis

- Glycerol 3-phosphate + NAD+ → Dihydroxyacetone phosphate + H+ + NADH in the cytosol. Glycerol 3 phosphate dehydrogenase  NAD (EC 1.1.1.8, 1.1.1.94), encoded by gpsA.
Subsystem: Glycerophospholipid metabolism

- ATP + L-Glutamate + Ammonium → ADP + L-Glutamine + H+ + Phosphate in the cytosol. Glutamine synthetase (EC 6.3.1.2), encoded by glnA.
Subsystem: Glutamate metabolism

- Cytosine + Alpha-D-Ribose 1-phosphate → Cytidine + Phosphate in the cytosol. Pyrimidine-nucleoside phosphorylase (cytosine) (EC 2.4.2.2), encoded by pdp. Closed in the default model.
Subsystem: Pyrimidine metabolism

- H+ + 2 Phosphate → H2O + Diphosphate in the cytosol. Inorganic diphosphatase (EC 3.6.1.1), encoded by ppaC.
- ATP + Oxaloacetate → ADP + CO2 + Phosphoenolpyruvate in the cytosol. Phosphoenolpyruvate carboxykinase (EC 4.1.1.49), encoded by pckA.
Subsystem: Anaplerotic Reactions

- ATP + H+ + Sulfate → Adenosine 5'-phosphosulfate + Diphosphate in the cytosol. Sulfate adenylyltransferase (EC 2.7.7.4), encoded by sat. Closed in the default model.
Subsystem: Nucleotides

- FADH2 [cytosol] + 2 H+ [extracellular space] + Menaquinone 7 [cytosol] → FAD [cytosol] + 2 H+ [cytosol] + Menaquinol 7 [cytosol]. Succinate dehydrogenase, encoded by sdhC and sdhA and sdhB.
Subsystem: Carbohydrates and related molecules

- H+ + Oxalate → CO2 + Formate in the cytosol. Oxalate decarboxylase (EC 4.1.1.2), encoded by oxdC or oxdD.
Subsystem: Photorespiration/Glyoxylate Degredation

- 3 H2O + Hydrogen sulfide + 3 NADP+ → 4 H+ + 3 NADPH + Sulfite in the cytosol. Sulfite reductase  NADPH2 (EC 1.8.1.2), encoded by cysI or cysJ. Closed in the default model.
Subsystem: Phosphate and sulfur

- UDP N acetyl D galactosamine → UDP-N-acetyl-D-glucosamine in the cytosol. UDP N acetylglucosamine 4 epimerase (EC 5.1.3.7, 5.1.3.2), encoded by ytcB or galE.
Subsystem: Aminosugars metabolism

- Glyoxylate + H2O + NAD+ → 2 H+ + NADH + Oxalate in the cytosol. Glyoxylate oxidase, encoded by dhaS or aldY or aldX. Closed in the default model.
Subsystem: Glyoxylate and dicarboxylate metabolism